One subsystem of filtered-Reactions.tbl (DriesClose/Validation-PaRMMoSaHN), a genome-scale metabolic model of an organism or community that the file does not name: 3 reactions and 4 genes.

1. propanoyl-CoA:formate C-propanoyltransferase, EC 2.3.1.54
   CoA + 2-Oxobutyrate -> Formate + Propionyl-CoA  (cytosol)
   Genes: OCPOBL_10015 or OCPOBL_10050

2. Acetyl-CoA:formate C-acetyltransferase, EC 2.3.1.54
   Pyruvate + CoA -> Formate + Acetyl-CoA  (cytosol)
   Genes: OCPOBL_10015 or OCPOBL_10050

3. pyruvate ferredoxin oxidoreductase, EC 1.2.7.1
   CO2 + H+ + Acetyl-CoA + 2 Reducedferredoxin <-> Pyruvate + CoA + 2 Oxidizedferredoxin  (cytosol)
   Genes: OCPOBL_02565 or OCPOBL_19005

Genes: OCPOBL_10015, OCPOBL_10050, OCPOBL_02565, OCPOBL_19005

Subsystem: reductive monocarboxylic acid cycle